Model Exported from COBRA Toolbox (emilpaulitz/PCM): Starch and sucrose metabolism
Organism: an organism or community that the file does not name
43 reactions and 22 genes.

- H2O, water + Sucrose 6-phosphate => D-Glucose 6-phosphate + D-Fructose in the chloroplast. sucrose 6-phosphate fructohydrolase, encoded by ATTul_0_5G29160. Imported from aragem model, gpr from Uniprot
- D-Glucose 6-phosphate => D-Fructose 6-phosphate in the chloroplast. D-glucose-6-phosphate aldose-ketose-isomerase (EC 5.3.1.9), encoded by ATTul_0_4G31990.
- UDP-Glucose + D-Fructose 6-phosphate => Uridine diphosphate + H+, proton + Sucrose 6'-phosphate in the chloroplast. UDP-glucose:D-fructose-6-phosphate 2-alpha-D-glucosyltransferase, no gene assigned. Evidence and GPR from Uniprot or BRENDA
- Adenosine 5-triphosphate + H+, proton + Glucose 1-phosphate => Diphosphate, Pyrophosphate + ADP-Glucose in the chloroplast. G1P adenylyltransferase (EC 2.7.7.27), encoded by ATTul_0_1G14520 and ATTul_0_2G21590.
- Diphosphate, Pyrophosphate + UDP-Glucose => Uridine triphosphate + H+, proton + Glucose 1-phosphate in the chloroplast. UDPG pyrophosphorylase (reversible) (EC 2.7.7.9), encoded by ATTul_0_3G50920.
- Uridine triphosphate + H+, proton + Glucose 1-phosphate => Diphosphate, Pyrophosphate + UDP-Glucose in the chloroplast. UDPG pyrophosphorylase (EC 2.7.7.9), encoded by ATTul_0_3G50920.
- Adenosine 5-triphosphate + H+, proton + Glucose 1-phosphate => Diphosphate, Pyrophosphate + ADP-Glucose in the chloroplast. G1P adenylyltransferase (EC 2.7.7.27), encoded by ATTul_0_1G14520 and ATTul_0_5G26710.
- H2O, water + ADP-Glucose => Adenosine 5-monophosphate + 2 H+, proton + Glucose 1-phosphate in the chloroplast. ADP-glucose glucose-1-phosphohydrolase, encoded by ATTul_0_4G19550. Imported from aragem model, gpr from Uniprot
- Adenosine 5-triphosphate + H+, proton + Glucose 1-phosphate => Diphosphate, Pyrophosphate + ADP-Glucose in the chloroplast. G1P adenylyltransferase (EC 2.7.7.27), encoded by ATTul_0_2G21590 and ATTul_0_5G47060.
- H2O, water + ADP-Glucose => Adenosine 5-diphosphate + H+, proton + Starch, X+1 glucose units in the chloroplast. starch synthase (EC 2.4.1.21), encoded by ATTul_0_3G10200.
- Adenosine 5-triphosphate + H+, proton + Glucose 1-phosphate => Diphosphate, Pyrophosphate + ADP-Glucose in the chloroplast. G1P adenylyltransferase (EC 2.7.7.27), encoded by ATTul_0_5G26710 and ATTul_0_5G47060.
- H2O, water + ADP-Glucose => Adenosine 5-diphosphate + H+, proton + Starch, X+1 glucose units in the chloroplast. starch synthase (EC 2.4.1.21), encoded by ATTul_0_5G30900.
- Adenosine 5-triphosphate + H+, proton + Glucose 1-phosphate => Diphosphate, Pyrophosphate + ADP-Glucose in the chloroplast. G1P adenylyltransferase (EC 2.7.7.27), encoded by ATTul_0_1G14520 and At1g27680.
- ADP-Glucose + Starch, X+1 glucose units => Adenosine 5-diphosphate + H+, proton + Starch, X+2 glucose units in the chloroplast. starch synthase (EC 2.4.1.21), encoded by ATTul_0_3G10200.
- Adenosine 5-triphosphate + H+, proton + Glucose 1-phosphate => Diphosphate, Pyrophosphate + ADP-Glucose in the chloroplast. G1P adenylyltransferase (EC 2.7.7.27), encoded by ATTul_0_5G47060 and At1g27680.
- ADP-Glucose + Starch, X+1 glucose units => Adenosine 5-diphosphate + H+, proton + Starch, X+2 glucose units in the chloroplast. starch synthase (EC 2.4.1.21), encoded by ATTul_0_5G30900.
- Adenosine 5-triphosphate + H+, proton + D-Fructose => Adenosine 5-diphosphate + D-Fructose 6-phosphate in the chloroplast. ATP:D-fructose 6-phosphotransferase, encoded by ATTul_0_1G59350.
- D-Fructose 6-phosphate => D-Glucose 6-phosphate in the chloroplast. D-glucose-6-phosphate aldose-ketose-isomerase (reversible) (EC 5.3.1.9), encoded by ATTul_0_4G31990.
- D-Glucose 6-phosphate => 2 H+, proton + Glucose 1-phosphate in the chloroplast. alpha-D-glucose 1,6-phosphomutase (reversible) (EC 5.4.2.2), encoded by ATTul_0_5G50380.
- 2 H+, proton + Glucose 1-phosphate => D-Glucose 6-phosphate in the chloroplast. alpha-D-glucose 1,6-phosphomutase (EC 5.4.2.2), encoded by ATTul_0_5G50380.
- Glucose 1-phosphate => beta-D-glucose 6-phosphate in the chloroplast. Phosphoglucomutase (reversible) (EC 5.4.2.2), encoded by ATTul_0_5G50380.
- beta-D-glucose 6-phosphate => Glucose 1-phosphate in the chloroplast. Phosphoglucomutase (EC 5.4.2.2), encoded by ATTul_0_5G50380.
- Glucose 1-phosphate + Starch, X+2 glucose units => Orthophosphate + Starch, X+3 glucose units in the chloroplast. 1,4-alpha-D-Glucan:orthophosphate alpha-D-glucosyltransferase (reversible) (EC 3.2.1.1, 2.4.1.1), encoded by ATTul_0_1G62590.
- 2 Starch, X+3 glucose units => Glucose + Starch, X+5 glucose units in the chloroplast. disproportionating enzyme (EC 2.4.1.25), encoded by ATTul_0_5G63090.
- H2O, water + Starch, X+5 glucose units => Maltose + Starch, X+3 glucose units in the chloroplast. amylase (EC 3.2.1.1, 3.2.1.2), encoded by ATTul_0_1G62590 and ATTul_0_3G32970.
- Maltose + Starch, X+1 glucose units => Glucose + Starch, X+2 glucose units in the chloroplast. disproportionating enzyme (EC 2.4.1.25), encoded by ATTul_0_5G63090.
- Maltose + Starch, X+2 glucose units => Glucose + Starch, X+3 glucose units in the chloroplast. disproportionating enzyme (EC 2.4.1.25), encoded by ATTul_0_5G63090.
- Orthophosphate + Starch, X+3 glucose units => Glucose 1-phosphate + Starch, X+2 glucose units in the chloroplast. 1,4-alpha-D-Glucan:orthophosphate alpha-D-glucosyltransferase (EC 3.2.1.1, 2.4.1.1), encoded by ATTul_0_1G62590.
- Orthophosphate + Starch, X+2 glucose units => Glucose 1-phosphate + Starch, X+1 glucose units in the chloroplast. (starch) phosphorylase (EC 3.2.1.1, 2.4.1.1), encoded by ATTul_0_1G62590 and At3g46970.
- ADP-Glucose + Starch, X+2 glucose units => Adenosine 5-diphosphate + H+, proton + Starch, X+3 glucose units in the chloroplast. starch synthase (EC 2.4.1.21), encoded by ATTul_0_3G10200.
- H2O, water + Starch, X+3 glucose units => Maltose + Starch, X+1 glucose units in the chloroplast. amylase (EC 3.2.1.1, 3.2.1.2), encoded by ATTul_0_1G62590 and ATTul_0_3G32970.
- H2O, water + Starch, X+3 glucose units => Maltose + Starch, X+1 glucose units in the chloroplast. amylase (EC 3.2.1.1, 3.2.1.2), encoded by ATTul_0_1G62590 and ATTul_0_4G10790.
- H2O, water + Starch, X+3 glucose units => Maltose + Starch, X+1 glucose units in the chloroplast. amylase (EC 3.2.1.1, 3.2.1.2), encoded by ATTul_0_1G62590 and At2g32290.
- H2O, water + Starch, X+3 glucose units => Maltose + Starch, X+1 glucose units in the chloroplast. amylase (EC 3.2.1.1, 3.2.1.2), encoded by ATTul_0_1G62590 and At4g15210.
- H2O, water + Starch, X+3 glucose units => Maltose + Starch, X+1 glucose units in the chloroplast. amylase (EC 3.2.1.1, 3.2.1.2), encoded by ATTul_0_1G62590 and At4g17090.
- H2O, water + Starch, X+3 glucose units => Maltose + Starch, X+1 glucose units in the chloroplast. amylase (EC 3.2.1.1, 3.2.1.2), encoded by ATTul_0_1G62590 and At5g18670.
- ADP-Glucose + Starch, X+2 glucose units => Adenosine 5-diphosphate + H+, proton + Starch, X+3 glucose units in the chloroplast. starch synthase (EC 2.4.1.21), encoded by ATTul_0_5G30900.
- H2O, water + Starch, X+5 glucose units => Maltose + Starch, X+3 glucose units in the chloroplast. amylase (EC 3.2.1.1, 3.2.1.2), encoded by ATTul_0_1G62590 and ATTul_0_4G10790.
- H2O, water + Starch, X+5 glucose units => Maltose + Starch, X+3 glucose units in the chloroplast. amylase (EC 3.2.1.1, 3.2.1.2), encoded by ATTul_0_1G62590 and At2g32290.
- H2O, water + Starch, X+5 glucose units => Maltose + Starch, X+3 glucose units in the chloroplast. amylase (EC 3.2.1.1, 3.2.1.2), encoded by ATTul_0_1G62590 and At4g15210.
- H2O, water + Starch, X+5 glucose units => Maltose + Starch, X+3 glucose units in the chloroplast. amylase (EC 3.2.1.1, 3.2.1.2), encoded by ATTul_0_1G62590 and At4g17090.
- H2O, water + Starch, X+5 glucose units => Maltose + Starch, X+3 glucose units in the chloroplast. amylase (EC 3.2.1.1, 3.2.1.2), encoded by ATTul_0_1G62590 and At5g18670.
- H2O, water + Sucrose 6'-phosphate => Orthophosphate + 2 H+, proton + Sucrose in the chloroplast. sucrose-6F-phosphate phosphohydrolase, no gene assigned. Evidence and GPR from Uniprot or BRENDA